Cardiolipin Biosynthesis CL(13:0/21:0/22:0/i-22:0) (SMP0195912, PW197605)

Organism: Homo sapiens
Category: Metabolite Pathway / Metabolic

Summary
Cardiolipin (CL) is an important component of the inner mitochondrial membrane where it constitutes about 20% of the total lipid composition. It is essential for the optimal function of numerous enzymes that are involved in mitochondrial energy metabolism (Wikipedia). Cardiolipin biosynthesis occurs mainly in the mitochondria, but there also exists an alternative synthesis route for CDP-diacylglycerol that takes place in the endoplasmic reticulum. This second route may supplement this pathway. All membrane-localized enzymes are coloured dark green in the image. First, dihydroxyacetone phosphate (or glycerone phosphate) from glycolysis is used by the cytosolic enzyme glycerol-3-phosphate dehydrogenase [NAD(+)] to synthesize sn-glycerol 3-phosphate. Second, the mitochondrial outer membrane enzyme glycerol-3-phosphate acyltransferase esterifies an acyl-group to the sn-1 position of sn-glycerol 3-phosphate to form 1-acyl-sn-glycerol 3-phosphate (lysophosphatidic acid or LPA). Third, the enzyme 1-acyl-sn-glycerol-3-phosphate acyltransferase converts LPA into phosphatidic acid (PA or 1,2-diacyl-sn-glycerol 3-phosphate) by esterifying an acyl-group to the sn-2 position of the glycerol backbone. PA is then transferred to the inner mitochondrial membrane to continue cardiolipin synthesis. Fourth, magnesium-dependent phosphatidate cytidylyltransferase catalyzes the conversion of PA into CDP-diacylglycerol. Fifth, CDP-diacylglycerol--glycerol-3-phosphate 3-phosphatidyltransferase synthesizes phosphatidylglycerophosphate (PGP). Sixth, phosphatidylglycerophosphatase and protein-tyrosine phosphatase dephosphorylates PGP to form phosphatidylglycerol (PG). Last, cardiolipin synthase catalyzes the synthesis of cardiolipin by transferring a phosphatidyl group from a second CDP-diacylglycerol to PG. It requires a divalent metal cation cofactor.

Reactions among these elements
1. Dihydroxyacetone phosphate + NADH => Glycerol 3-phosphate + NAD; catalysed by Glycerol-3-phosphate dehydrogenase [NAD(+)], cytoplasmic (GPD1)

Proteins
Glycerol-3-phosphate dehydrogenase [NAD(+)], cytoplasmic (GPD1, P21695); 1-Acyl-sn-glycerol-3-phosphate acyltransferase epsilon (AGPAT5, Q9NUQ2); Phosphatidate cytidylyltransferase 2 (CDS2, O95674); CDP-diacylglycerol--glycerol-3-phosphate 3-phosphatidyltransferase, mitochondrial (PGS1, Q32NB8); Phosphatidylglycerophosphatase and protein-tyrosine phosphatase 1 (PTPMT1, Q8WUK0); Glycerol-3-phosphate acyltransferase

Genes in the diagram
GPAM

Metabolites
Coenzyme A; Cytidine monophosphate; Cytidine triphosphate; Dihydroxyacetone phosphate; Glycerol 3-phosphate; Heneicosanoyl-CoA; Hydrogen Ion; NAD; NADH; PG(16:0/16:0); Phosphate; Pyrophosphate; Tridecanoyl-CoA; Water

References
PMID 16678169, PMID 21173190, PMID 22409430, PMID 18238778, PMID 16460752, PMID 24549054, PMID 7772607, PMID 14702039, PMID 17974005